Taurine and hypotaurine metabolism in Cedecea davisae DSM 4568
Subsystem of 566551.12 (emmamglass/ProbioticsAndWomensHealth), a genome-scale metabolic model of Cedecea davisae DSM 4568. It holds 4 reactions and 6 genes.
The model file names no subsystems; reactions are grouped by the subsystem or pathway that their identifiers have in BiGG, VMH, KEGG or MetaCyc, so a group may be only a fragment of its pathway.
Gene identifiers with a prefix, such as bph:Bphy_4543, appear to be sequence matches in KEGG and can belong to other species.

- Taurine + (5-L-Glutamyl)-peptide ⇌ 5-Glutamyl-taurine + Peptide in the cytosol. (5-L-Glutamyl)-Peptide:Taurine 5-Glutamyltransferase (EC 2.3.2.2), encoded by bph:Bphy_4543 or clap:NCTC11466_00124.
- Phosphate + Acetyl-CoA ⇌ CoA + Acetylphosphate in the cytosol. Acetyl-Coa:Phosphate Acetyltransferase (EC 2.3.1.8), encoded by cnt:JT31_19425.
- ATP + Acetate ⇌ ADP + Acetylphosphate in the cytosol. Acetate Kinase (Ec:2.7.2.1) (EC 2.7.2.15), encoded by cem:LH23_21665.
- O2 + 2-Oxoglutarate + Taurine → Aminoacetaldehyde + CO2 + Succinate + Sulfite in the cytosol. Taurine, 2-oxoglutarate:O2 oxidoreductase (sulfite-forming) (EC 1.14.11.17), encoded by kmi:VW41_20550 or eoc:CE10_0333.